Pathway: Nucleotide metabolism - Bradyrhizobium sp. SK17
KEGG pathway brk01232
Organism: Bradyrhizobium sp. SK17 (Prokaryotes > Bacteria > Alphaproteobacteria > Bradyrhizobium)
The steps and any description are KEGG's general ones. This genome's genes are matched to them by orthology.
Class: Pathway map

## Deoxyribonucleotide biosynthesis, ADP/GDP/CDP/UDP => dATP/dGTP/dCTP/dUTP (module M00053, complete in this genome)
(1) ADP => dADP. dADP + Thioredoxin disulfide + H2O <=> Thioredoxin + ADP (R02017, EC 1.17.4.1). Catalysed by ribonucleoside-diphosphate reductase alpha chain: CWS35_13430, CWS35_22925; ribonucleoside-diphosphate reductase beta chain: CWS35_13435.
(2) dADP <=> dATP. ATP + dADP <=> ADP + dATP (R01137, EC 2.7.4.6). Catalysed by nucleoside-diphosphate kinase: CWS35_22355.
(3) New starting compound: GDP => dGDP. dGDP + Thioredoxin disulfide + H2O <=> GDP + Thioredoxin (R02019, EC 1.17.4.1). Catalysed by ribonucleoside-diphosphate reductase alpha chain: CWS35_13430, CWS35_22925; ribonucleoside-diphosphate reductase beta chain: CWS35_13435.
(4) dGDP <=> dGTP. ATP + dGDP <=> ADP + dGTP (R01857, EC 2.7.4.6). Catalysed by nucleoside-diphosphate kinase: CWS35_22355.
(5) New starting compound: CDP => dCDP. dCDP + Thioredoxin disulfide + H2O <=> Thioredoxin + CDP (R02024, EC 1.17.4.1). Catalysed by ribonucleoside-diphosphate reductase alpha chain: CWS35_13430, CWS35_22925; ribonucleoside-diphosphate reductase beta chain: CWS35_13435.
(6) dCDP <=> dCTP. ATP + dCDP <=> ADP + dCTP (R02326, EC 2.7.4.6). Catalysed by nucleoside-diphosphate kinase: CWS35_22355.
(7) New starting compound: UDP <=> dUDP. dUDP + Thioredoxin disulfide + H2O <=> Thioredoxin + UDP (R02018, EC 1.17.4.1). Catalysed by ribonucleoside-diphosphate reductase alpha chain: CWS35_13430, CWS35_22925; ribonucleoside-diphosphate reductase beta chain: CWS35_13435.
(8) dUDP <=> dUTP. ATP + dUDP <=> ADP + dUTP (R02331, EC 2.7.4.6). Catalysed by nucleoside-diphosphate kinase: CWS35_22355.

## Pyrimidine deoxyribonucleotide biosynthesis, UDP => dTTP (module M00938, complete in this genome)
(1) UDP <=> dUDP. Reaction R02018 (CWS35_13430, CWS35_22925, CWS35_13435), as in step 7 of module M00053.
(2) dUDP <=> dUTP. Reaction R02331 (CWS35_22355), as in step 8 of module M00053.
(3) dUTP => dUMP. dUTP + H2O <=> dUMP + Diphosphate (R02100, EC 3.6.1.23). Catalysed by dUTP diphosphatase: CWS35_05530.
(4) dUMP => dTMP. dUMP + 5,10-Methylenetetrahydrofolate <=> Dihydrofolate + dTMP (R02101, EC 2.1.1.45). Catalysed by thymidylate synthase: CWS35_33205.
(5) dTMP => dTDP. ATP + dTMP <=> ADP + dTDP (R02094, EC 2.7.4.9). Catalysed by dTMP kinase: CWS35_24745.
(6) dTDP <=> dTTP. ATP + dTDP <=> ADP + dTTP (R02093, EC 2.7.4.6). Catalysed by nucleoside-diphosphate kinase: CWS35_22355.

## Guanine ribonucleotide biosynthesis, IMP => GDP,GTP (module M00050, complete in this genome)
(1) IMP => Xanthosine 5'-phosphate. IMP + NAD+ + H2O <=> Xanthosine 5'-phosphate + NADH + H+ (R01130, EC 1.1.1.205). Catalysed by IMP dehydrogenase: CWS35_27605.
(2) Xanthosine 5'-phosphate => GMP. ATP + Xanthosine 5'-phosphate + Ammonia <=> AMP + Diphosphate + GMP (R01230, EC 6.3.5.2). Catalysed by GMP synthase (glutamine-hydrolysing): CWS35_06650, CWS35_17260, guaA (CWS35_27550). Alternatively: ATP + Xanthosine 5'-phosphate + L-Glutamine + H2O <=> AMP + Diphosphate + GMP + L-Glutamate (R01231, EC 6.3.5.2). Catalysed by GMP synthase (glutamine-hydrolysing): CWS35_06650, CWS35_17260, guaA.
(3) GMP <=> GDP. ATP + GMP <=> ADP + GDP (R00332, EC 2.7.4.8). Catalysed by guanylate kinase: CWS35_22265.
(4) GDP <=> GTP. ATP + GDP <=> ADP + GTP (R00330, EC 2.7.4.6). Catalysed by nucleoside-diphosphate kinase: CWS35_22355.

## Pyrimidine ribonucleotide biosynthesis, UMP => UDP/UTP,CDP/CTP (module M00052, complete in this genome)
(1) UMP <=> UDP. ATP + UMP <=> ADP + UDP (R00158, EC 2.7.4.22). Catalysed by uridylate kinase: CWS35_25890.
(2) UDP <=> UTP. ATP + UDP <=> ADP + UTP (R00156, EC 2.7.4.6). Catalysed by nucleoside-diphosphate kinase: CWS35_22355.
(3) UTP => CTP. ATP + UTP + Ammonia <=> ADP + Orthophosphate + CTP (R00571, EC 6.3.4.2). Catalysed by CTP synthase: CWS35_25670. Alternatively: ATP + UTP + L-Glutamine + H2O <=> ADP + Orthophosphate + CTP + L-Glutamate (R00573, EC 6.3.4.2). Catalysed by CTP synthase: CWS35_25670.
(4) CTP <=> CDP. ATP + CDP <=> ADP + CTP (R00570, EC 2.7.4.6). Catalysed by nucleoside-diphosphate kinase: CWS35_22355.

## Adenine ribonucleotide degradation, AMP => Urate (module M00958, complete in this genome)
(1) AMP => IMP. Reaction R00181. No gene is listed for this step.
(2) IMP => Inosine. IMP + H2O <=> Inosine + Orthophosphate (R01126, EC 3.1.3.5). Catalysed by 5'-nucleotidase: CWS35_15470; 5'/3'-nucleotidase: CWS35_23770.
(3) From the substrate of step 1: AMP => Adenosine. AMP + H2O <=> Adenosine + Orthophosphate (R00183, EC 3.1.3.5). Catalysed by 5'-nucleotidase: CWS35_15470; 5'/3'-nucleotidase: CWS35_23770.
(4) Adenosine => Inosine. Adenosine + H2O <=> Inosine + Ammonia (R01560, EC 3.5.4.4). Catalysed by purine-nucleoside/S-methyl-5'-thioadenosine phosphorylase / adenosine deaminase: CWS35_36900.
(5) Inosine <=> Hypoxanthine. Inosine + Orthophosphate <=> Hypoxanthine + alpha-D-Ribose 1-phosphate (R01863, EC 2.4.2.1). Catalysed by purine-nucleoside/S-methyl-5'-thioadenosine phosphorylase / adenosine deaminase: CWS35_36900.
(6) Hypoxanthine => Xanthine. Hypoxanthine + NAD+ + H2O <=> Xanthine + NADH + H+ (R01768, EC 1.17.1.4). Catalysed by xanthine dehydrogenase YagR molybdenum-binding subunit: CWS35_15490, CWS35_34935; xanthine dehydrogenase YagS FAD-binding subunit: CWS35_15485, CWS35_34940, CWS35_36730; xanthine dehydrogenase YagT iron-sulfur-binding subunit: CWS35_15480, CWS35_34945.
(7) Xanthine => Urate. Xanthine + NAD+ + H2O <=> Urate + NADH + H+ (R02103, EC 1.17.1.4). Catalysed by xanthine dehydrogenase YagR molybdenum-binding subunit: CWS35_15490, CWS35_34935; xanthine dehydrogenase YagS FAD-binding subunit: CWS35_15485, CWS35_34940, CWS35_36730; xanthine dehydrogenase YagT iron-sulfur-binding subunit: CWS35_15480, CWS35_34945.

## Adenine ribonucleotide biosynthesis, IMP => ADP,ATP (module M00049, complete in this genome)
(1) IMP => N6-(1,2-Dicarboxyethyl)-AMP. GTP + IMP + L-Aspartate <=> GDP + Orthophosphate + N6-(1,2-Dicarboxyethyl)-AMP (R01135, EC 6.3.4.4). Catalysed by adenylosuccinate synthase: CWS35_12810.
(2) N6-(1,2-Dicarboxyethyl)-AMP => AMP. N6-(1,2-Dicarboxyethyl)-AMP <=> Fumarate + AMP (R01083, EC 4.3.2.2). Catalysed by adenylosuccinate lyase: CWS35_30670.
(3) AMP <=> ADP. ATP + AMP <=> 2 ADP (R00127, EC 2.7.4.3). Catalysed by adenylate kinase: CWS35_20695.
(4) ADP <=> ATP. ATP + NDP <=> ADP + Nucleoside triphosphate (R00331, EC 2.7.4.6). Catalysed by nucleoside-diphosphate kinase: CWS35_22355.

## Guanine ribonucleotide degradation, GMP => Urate (module M00959, partly present)
(1) GMP => Guanosine. GMP + H2O <=> Guanosine + Orthophosphate (R01227, EC 3.1.3.5). Catalysed by 5'-nucleotidase: CWS35_15470; 5'/3'-nucleotidase: CWS35_23770.
(2) Guanosine <=> Guanine. Guanosine + Orthophosphate <=> Guanine + alpha-D-Ribose 1-phosphate (R02147, EC 2.4.2.1). Catalysed by purine-nucleoside/S-methyl-5'-thioadenosine phosphorylase / adenosine deaminase: CWS35_36900.
(3) Guanine => Xanthine. Reaction R01676. No gene is listed for this step.
(4) Xanthine => Urate. Reaction R02103 (CWS35_15490, CWS35_34935, CWS35_15485, CWS35_34940, CWS35_36730, CWS35_15480, CWS35_34945), as in step 7 of module M00958.

## Further reactions
  AMP => Adenine. AMP + H2O <=> Adenine + D-Ribose 5-phosphate (R00182, EC 3.2.2.4). Catalysed by AMP nucleosidase: CWS35_30165.
  Adenine <=> AMP. AMP + Diphosphate <=> Adenine + 5-Phospho-alpha-D-ribose 1-diphosphate (R00190, EC 2.4.2.7). Catalysed by adenine phosphoribosyltransferase: CWS35_14410.
  dGTP => Deoxyguanosine. dGTP + H2O <=> Deoxyguanosine + Triphosphate (R01856, EC 3.1.5.1). Catalysed by dGTPase: CWS35_23715.
  dGMP => Deoxyguanosine. dGMP + H2O <=> Deoxyguanosine + Orthophosphate (R01968, EC 3.1.3.5, 3.1.3.89). Catalysed by 5'-nucleotidase: CWS35_15470; 5'/3'-nucleotidase: CWS35_23770; 5'-nucleotidase: CWS35_34035.
  Guanine => GMP. GMP + Diphosphate <=> Guanine + 5-Phospho-alpha-D-ribose 1-diphosphate (R01229, EC 2.4.2.22). Catalysed by xanthine phosphoribosyltransferase: CWS35_30060.
  dGMP <=> dGDP. ATP + dGMP <=> ADP + dGDP (R02090, EC 2.7.4.8). Catalysed by guanylate kinase: CWS35_22265.
  Cytosine => Uracil. Cytosine + H2O <=> Uracil + Ammonia (R00974, EC 3.5.4.1). Catalysed by cytosine/creatinine deaminase: CWS35_16805.
  UMP => Uridine. UMP + H2O <=> Uridine + Orthophosphate (R00963, EC 3.1.3.5). Catalysed by 5'-nucleotidase: CWS35_15470; 5'/3'-nucleotidase: CWS35_23770.
  CMP => Cytidine. CMP + H2O <=> Cytidine + Orthophosphate (R00511, EC 3.1.3.5). Catalysed by 5'-nucleotidase: CWS35_15470; 5'/3'-nucleotidase: CWS35_23770.
  CMP <=> CDP. ATP + CMP <=> ADP + CDP (R00512, EC 2.7.4.25). Catalysed by CMP/dCMP kinase: CWS35_05635.
  dUMP => dUDP. ATP + dUMP <=> ADP + dUDP (R02098, EC 2.7.4.9). Catalysed by dTMP kinase: CWS35_24745.
  dUMP => Deoxyuridine. dUMP + H2O <=> Deoxyuridine + Orthophosphate (R02102, EC 3.1.3.5, 3.1.3.89). Catalysed by 5'-nucleotidase: CWS35_15470; 5'/3'-nucleotidase: CWS35_23770; 5'-nucleotidase: CWS35_34035.
  dCMP => Deoxycytidine. dCMP + H2O <=> Deoxycytidine + Orthophosphate (R01664, EC 3.1.3.5, 3.1.3.89). Catalysed by 5'-nucleotidase: CWS35_15470; 5'/3'-nucleotidase: CWS35_23770; 5'-nucleotidase: CWS35_34035.
  dCMP <=> dCDP. ATP + dCMP <=> ADP + dCDP (R01665, EC 2.7.4.25). Catalysed by CMP/dCMP kinase: CWS35_05635.
  dCTP => dUTP. dCTP + H2O <=> dUTP + Ammonia (R02325, EC 3.5.4.13). Catalysed by dCTP deaminase: CWS35_02845.
  dTMP => Thymidine. dTMP + H2O <=> Thymidine + Orthophosphate (R01569, EC 3.1.3.5, 3.1.3.89). Catalysed by 5'-nucleotidase: CWS35_15470; 5'/3'-nucleotidase: CWS35_23770; 5'-nucleotidase: CWS35_34035.
  dTTP => dTMP. dTTP + H2O <=> dTMP + Diphosphate (R11323, EC 3.6.1.9, 3.6.1.-). Catalysed by nucleoside triphosphate diphosphatase: CWS35_25135; nucleoside triphosphate pyrophosphatase: CWS35_06170, CWS35_10495.
  Adenosine <=> Adenine. Adenosine + Orthophosphate <=> Adenine + alpha-D-Ribose 1-phosphate (R01561, EC 2.4.2.1). Catalysed by purine-nucleoside/S-methyl-5'-thioadenosine phosphorylase / adenosine deaminase: CWS35_36900.
  Xanthine => Xanthosine 5'-phosphate. Xanthosine 5'-phosphate + Diphosphate <=> Xanthine + 5-Phospho-alpha-D-ribose 1-diphosphate (R02142, EC 2.4.2.22). Catalysed by xanthine phosphoribosyltransferase: CWS35_30060.
  Xanthosine 5'-phosphate => Xanthosine. Xanthosine 5'-phosphate + H2O <=> Xanthosine + Orthophosphate (R02719, EC 3.1.3.5). Catalysed by 5'-nucleotidase: CWS35_15470; 5'/3'-nucleotidase: CWS35_23770.
  ATP => AMP. ATP + H2O <=> AMP + Diphosphate (R00087, EC 3.6.1.9). Catalysed by nucleoside triphosphate diphosphatase: CWS35_25135.
  GTP => GMP. GTP + H2O <=> GMP + Diphosphate (R00426, EC 3.6.1.9). Catalysed by nucleoside triphosphate diphosphatase: CWS35_25135.
  UTP => UMP. UTP + H2O <=> UMP + Diphosphate (R00662, EC 3.6.1.9, 3.6.1.-). Catalysed by nucleoside triphosphate diphosphatase: CWS35_25135; nucleoside triphosphate pyrophosphatase: CWS35_06170, CWS35_10495.
  CTP => CMP. CTP + H2O <=> CMP + Diphosphate (R00515, EC 3.6.1.9, 3.6.1.-). Catalysed by nucleoside triphosphate diphosphatase: CWS35_25135; nucleoside triphosphate pyrophosphatase: CWS35_06170, CWS35_10495.
  XTP => Xanthosine 5'-phosphate. XTP + H2O <=> Xanthosine 5'-phosphate + Diphosphate (R02720, EC 3.6.1.66). Catalysed by XTP/dITP diphosphohydrolase: rdgB (CWS35_06020).
  dIDP <=> dITP. ATP + dIDP <=> ADP + dITP (R03530, EC 2.7.4.6). Catalysed by nucleoside-diphosphate kinase: CWS35_22355.
  dITP => 2'-Deoxyinosine 5'-phosphate. dITP + H2O <=> 2'-Deoxyinosine 5'-phosphate + Diphosphate (R03531, EC 3.6.1.66). Catalysed by XTP/dITP diphosphohydrolase: rdgB.
  2'-Deoxyinosine 5'-phosphate => Deoxyinosine. 2'-Deoxyinosine 5'-phosphate + H2O <=> Deoxyinosine + Orthophosphate (R12958, EC 3.1.3.5, 3.1.3.89). Catalysed by 5'-nucleotidase: CWS35_15470; 5'/3'-nucleotidase: CWS35_23770; 5'-nucleotidase: CWS35_34035.
  IDP <=> ITP. ATP + IDP <=> ADP + ITP (R00722, EC 2.7.4.6). Catalysed by nucleoside-diphosphate kinase: CWS35_22355.
  dAMP <=> dADP. ATP + dAMP <=> ADP + dADP (R01547, EC 2.7.4.3). Catalysed by adenylate kinase: CWS35_20695.
  dAMP => Deoxyadenosine. dAMP + H2O <=> Deoxyadenosine + Orthophosphate (R02088, EC 3.1.3.5, 3.1.3.89). Catalysed by 5'-nucleotidase: CWS35_15470; 5'/3'-nucleotidase: CWS35_23770; 5'-nucleotidase: CWS35_34035.

## Modules complete in this genome
  Adenine ribonucleotide biosynthesis, IMP => ADP,ATP (M00049)
  Guanine ribonucleotide biosynthesis, IMP => GDP,GTP (M00050)
  Pyrimidine ribonucleotide biosynthesis, UMP => UDP/UTP,CDP/CTP (M00052)
  Deoxyribonucleotide biosynthesis, ADP/GDP/CDP/UDP => dATP/dGTP/dCTP/dUTP (M00053)
  Pyrimidine deoxyribonucleotide biosynthesis, UDP => dTTP (M00938)
  Adenine ribonucleotide degradation, AMP => Urate (M00958)
